Glutathione metabolism in Klebsiella pneumoniae KP 11
Subsystem of AGORA2 Klebsiella pneumoniae KP 11, a genome-scale metabolic model of Klebsiella pneumoniae KP 11, version 2.01. It holds 13 reactions and 28 genes.
Reactions are grouped by the subsystem they have in other AGORA2 strains.

1. Alanyl Aminopeptidase (Cys-Gly) (AMPTASECG), EC 3.4.11.1, 3.4.11.2, 3.4.11.23, 3.4.13.-, 3.4.13.18
   L-cysteinylglycine + H2O -> L-cysteine + Glycine  (cytoplasm)
   Genes: HK52_RS03960 or HK52_RS10130 or HK52_RS20475 or HK52_RS04810 or HK52_RS11265 or HK52_RS06075 or WP_004174836.1 or HK52_RS19945 or HK52_RS06075
   Rhea 28786; KEGG R00899; MetaNetX MNXR95828

2. Gamma-Glutamylcysteine Synthetase (GLUCYS), EC 6.3.2.2
   ATP + L-cysteine + L-glutamate -> ADP + gamma-L-Glutamyl-L-cysteine + H+ + phosphate  (cytoplasm)
   Genes: WP_004178906.1 or WP_002914353.1 or HK52_RS22840
   Rhea 13288; KEGG R00894; MetaNetX MNXR100074

3. Glutathione Synthetase (GTHS), EC 6.3.2.3
   ATP + gamma-L-Glutamyl-L-cysteine + Glycine -> ADP + Reduced glutathione + H+ + phosphate  (cytoplasm)
   Genes: HK52_RS21640
   Rhea 13560; KEGG R00497; MetaNetX MNXR100450

4. Glutathione: 15-HPETE oxidoreductase (GOR)
   15(S)-HPETE(1-) + 2 Reduced glutathione <-> Oxidized glutathione + H2O + (15S)-15-Hydroxy-5,8,11-cis-13-trans-eicosatetraenoate  (cytoplasm)
   Genes: HK52_RS19455 or WP_020804428.1 or WP_004898898.1

5. glutathione disulfide reductase (GTHRD), EC 1.8.1.7
   2 Reduced glutathione + NADP+ <-> Oxidized glutathione + H+ + NADPH  (cytoplasm)
   Genes: HK52_RS17170
   MetaNetX MNXR2826

6. Glutathione Peroxidase (GTHP), EC 1.11.1.9
   2 Reduced glutathione + Hydrogen peroxide -> Oxidized glutathione + 2 H2O  (cytoplasm)
   Genes: WP_004898898.1 or WP_020804428.1 or HK52_RS19455 or WP_020804428.1 or HK52_RS19455 or WP_004898898.1
   MetaNetX MNXR2828

7. Glutathione:poly(4-glutamyl-cysteinyl)glycine 4-glutamylcysteinyltransferase (PGCGGCT)
   (gamma-Glutamylcysteine)n-glycine + Reduced glutathione <-> [Glu(-Cys)]n+1-Gly + Glycine  (cytoplasm)
   Genes: WP_020805171.1

8. (5-L-Glutamyl)-L-Amino-Acid 5-Glutamyltransferase (Cyclizing) (r0568), EC 2.3.2.4
   gamma-L-Glutamyl-L-cysteine -> 5-oxoprolinate + L-cysteine  (cytoplasm)
   Genes: WP_002886724.1 or WP_002910650.1
   KEGG R02743; MetaNetX MNXR105350

9. 5-Oxoproline Amidohydrolase (ATP-Hydrolysing) (Ir) (OPAHir), EC 3.5.2.9
   5-oxoprolinate + ATP + 2 H2O -> ADP + L-glutamate + H+ + phosphate  (cytoplasm)
   Genes: WP_004145693.1 or WP_002916572.1 or HK52_RS21680
   MetaNetX MNXR33124

10. (5-Glutamyl)-peptide:amino-acid 5-glutamyltransferase (5GLUP5T1), EC 2.3.2.2
   L-3-Cyanoalanine + L-glutamate + H+ <-> gamma-Glutamyl-beta-cyanoalanine + H2O  (cytoplasm)
   Genes: HK52_RS05905 or WP_020804874.1 or HK52_RS00730
   MetaNetX MNXR74185

11. (5-Glutamyl)-peptide:amino-acid 5-glutamyltransferase (5GLUP5T2), EC 2.3.2.2
   L-3-Cyanoalanine + L-glutamate + 2 H+ -> gamma-Glutamyl-3-aminopropiononitrile + CO2 + H2O  (cytoplasm)
   Genes: WP_020804874.1 or HK52_RS00730 or HK52_RS05905
   MetaNetX MNXR79647

12. Gamma-glutamyltransferase (GGTA), EC 2.3.2.2
   L-cysteinylglycine + L-glutamate -> Reduced glutathione + H2O  (cytoplasm)
   Genes: HK52_RS05905 or WP_020804874.1 or HK52_RS00730
   MetaNetX MNXR31648

13. trypanothione:hydroperoxide oxidoreductase (TPTHOR)
   N1,N8-Bis(glutathionyl)spermidine + Hydroperoxide <-> H2O + ROH + Trypanothione disulfide  (cytoplasm)
   Genes: WP_002906030.1 or WP_002890386.1 or WP_002913805.1

Genes: HK52_RS05905, WP_020804874.1, HK52_RS00730, HK52_RS03960, HK52_RS10130, HK52_RS20475, HK52_RS04810, HK52_RS11265, HK52_RS06075, WP_004174836.1, HK52_RS19945, WP_004178906.1, WP_002914353.1, HK52_RS22840, HK52_RS19455, WP_020804428.1, WP_004898898.1, HK52_RS17170, HK52_RS21640, WP_004145693.1, WP_002916572.1, HK52_RS21680, WP_020805171.1, WP_002906030.1, WP_002890386.1, WP_002913805.1, WP_002886724.1, WP_002910650.1